AGORA2 Vibrio mimicus VM223: Fatty acid oxidation
Organism: Vibrio mimicus VM223
14 reactions and 18 genes.

- Acetyl-CoA + Butanoyl-CoA <=> 3-Oxohexanoyl-CoA + CoA in the cytosol. acetyl-CoA C-acyltransferase (butanoyl-CoA) (r) (EC 2.3.1.16), encoded by (WP_000412007.1 or WP_000517918.1 or VMA_RS11430 or WP_001099257.1 or VMA_RS09370 or VMA_RS20180) or (VMA_RS09370 or VMA_RS11430 or VMA_RS20180).
- Acetyl-CoA + Hexanoyl-CoA (n-C6:0CoA) <=> 3-Oxooctanoyl-CoA + CoA in the cytosol. acetyl-CoA C-acyltransferase (hexanoyl-CoA) (r) (EC 2.3.1.16), encoded by WP_000517918.1 or WP_000412007.1 or WP_001099257.1 or VMA_RS09370 or VMA_RS11430 or VMA_RS20180.
- Acetyl-CoA + Octanoyl-CoA (n-C8:0CoA) <=> 3-Oxodecanoyl-CoA + CoA in the cytosol. acetyl-CoA C-acyltransferase (octanoyl-CoA) (r) (EC 2.3.1.16), encoded by VMA_RS20180 or WP_000517918.1 or WP_000412007.1 or VMA_RS09370 or WP_001099257.1 or VMA_RS11430.
- Acetyl-CoA + Decanoyl-CoA (n-C10:0CoA) <=> 3-Oxododecanoyl-CoA + CoA in the cytosol. acetyl-CoA C-acyltransferase (decanoyl-CoA) (r) (EC 2.3.1.16), encoded by WP_000517918.1 or WP_000412007.1 or VMA_RS09370 or WP_001099257.1 or VMA_RS11430 or VMA_RS20180.
- Acetyl-CoA + Dodecanoyl-CoA (n-C12:0CoA) <=> 3-Oxotetradecanoyl-CoA + CoA in the cytosol. acetyl-CoA C-acyltransferase (dodecanoyl-CoA) (r) (EC 2.3.1.16), encoded by VMA_RS20180 or VMA_RS11430 or WP_001099257.1 or VMA_RS09370 or WP_000412007.1 or WP_000517918.1.
- Acetyl-CoA + Tetradecanoyl-CoA (n-C14:0CoA) <=> 3-oxopalmitoyl-CoA(4-) + CoA in the cytosol. acetyl-CoA C-acyltransferase (tetradecanoyl-CoA) (r) (EC 2.3.1.16), encoded by VMA_RS11430 or VMA_RS09370 or WP_001099257.1 or WP_000412007.1 or WP_000517918.1 or VMA_RS20180.
- H2O + O-Acylcarnitine <=> R total + L-Carnitine + H+ in the cytosol. O-Acylcarnitine acylhydrolase, encoded by pgl [WP_000607051.1].
- Acetyl-CoA + ATP + Bicarbonate => ADP + H+ + Malonyl-CoA + phosphate in the cytosol. Acetyl Coenzyme A Carboxylase (EC 6.4.1.2), encoded by VMA_RS07905.
- acyl carrier protein + Malonyl-CoA <=> CoA + Malonyl-[acyl-carrier protein] in the cytosol. Malonyl Coenzyme A-Acp Transacylase (EC 2.3.1.85), encoded by WP_000032628.1 or VMA_RS16430.
- acyl carrier protein + Acetyl-CoA <=> Acetyl-ACP + CoA in the cytosol. Acetyl Coenzyme A Acp Transacylase (EC 2.3.1.38), encoded by VMA_RS16415 and (VMA_RS09075 or VMA_RS16435).
- (S)-3-Hydroxyacyl-CoA + NAD+ <=> 3-Oxoacyl-CoA + H+ + NADH in the cytosol. (3S)-3-Hydroxyacyl-CoA:NAD+ oxidoreductase, encoded by VMA_RS11435.
- NADP+ + (R)-3-Hydroxyacyl-CoA <=> 3-Oxoacyl-CoA + H+ + NADPH in the cytosol. (3R)-3-Hydroxyacyl-CoA:NADP+ oxidoreductase, encoded by VMA_RS09365.
- (9Z,11E,14Z)-(13S)-13-Hydroperoxyoctadeca-9,11,14-trienoic acid <=> (9Z,15Z)-(13S)-12,13-Epoxyoctadeca-9,11,15-trienoic acid + H2O in the cytosol. (9Z,11E,15Z)-(13S)-hydroperoxyoctadeca-9,11,15-trienoate 12,13-hydro-lyase [(9Z,15Z)-(13S)-12,13-epoxyoctadeca-9,11,15-trienoate... <Preview truncated at 128 characters>, encoded by WP_000883437.1.
- O2 + Palmitoyl-CoA (n-C16:0CoA) + All-trans-Retinol => Retinyl Palmitate + CoA + H2O in the cytosol. Palmitoyl-CoA:retinol O-acyltransferase, encoded by VMA_RS11960 or WP_000091715.1.